One subsystem of Anaerostipes caccae DSM 14662 (cgj-tang/MAMBO_MCMC_run), a genome-scale metabolic model of Anaerostipes caccae L1-92: 21 reactions and 27 genes.
The model file names no subsystems; reactions are grouped by the subsystem or pathway that their identifiers have in BiGG, VMH, KEGG or MetaCyc, so a group may be only a fragment of its pathway.

1. adenylosuccinate synthase, EC 6.3.4.4
   L-aspartate(1-) + GTP + IMP → N6-(1,2-Dicarboxyethyl)-AMP + GDP + 2 H+ + phosphate  (cytosol)
   Genes: 411490.6.peg.1056 [g94]

2. adenylsuccinate lyase, EC 4.3.2.2
   N6-(1,2-Dicarboxyethyl)-AMP ⇌ AMP + Fumarate  (cytosol)
   Genes: 411490.6.peg.1078 [g93]

3. adenylosuccinate lyase, EC 4.3.2.2
   (S)-2-[5-Amino-1-(5-phospho-D-ribosyl)imidazole-4-carboxamido]succinate ⇌ 5-Amino-1-(5-Phospho-D-ribosyl)imidazole-4-carboxamide + Fumarate  (cytosol)
   Genes: 411490.6.peg.1078 [g93]

4. phosphoribosylaminoimidazolecarboxamide formyltransferase, EC 2.1.2.3
   10-Formyltetrahydrofolate + 5-Amino-1-(5-Phospho-D-ribosyl)imidazole-4-carboxamide ⇌ 5-Formamido-1-(5-phospho-D-ribosyl)imidazole-4-carboxamide + 5,6,7,8-Tetrahydrofolate  (cytosol)
   Genes: 411490.6.peg.2547 [g104]

5. IMP cyclohydrolase, EC 3.5.4.10
   H2O + IMP ⇌ 5-Formamido-1-(5-phospho-D-ribosyl)imidazole-4-carboxamide  (cytosol)
   Genes: 411490.6.peg.2546 [g527]

6. Fumarate dependent DHORD, EC 1.3.98.1
   (S)-dihydroorotate + Fumarate → Orotate + Succinate  (cytosol)

7. aspartate carbamoyltransferase, EC 2.1.3.2
   L-aspartate(1-) + Carbamoyl phosphate → N-Carbamoyl-L-aspartate + H+ + phosphate  (cytosol)
   Genes: 411490.6.peg.1340 [g155]

8. dihydroorotase, EC 3.5.2.3
   (S)-dihydroorotate + H2O ⇌ N-Carbamoyl-L-aspartate + H+  (cytosol)
   Genes: 411490.6.peg.2563 [g281]

9. CTP synthase (glutamine), EC 6.3.4.2
   ATP + L-glutamine + H2O + UTP → ADP + CTP + L-glutamate(1-) + 2 H+ + phosphate  (cytosol)
   Genes: 411490.6.peg.914 [g227]

10. dihydoorotic acid dehydrogenase (quinone8), EC 1.3.5.2
   (S)-dihydroorotate + Ubiquinone-8 → Orotate + Ubiquinol-8  (cytosol)
   Genes: 0000000.0.peg.2541 [g276] and 0000000.0.peg.2594 [g277] and 0000000.0.peg.2595 [g278]

11. dihydroorotic acid (menaquinone-8), EC 1.3.5.2
   (S)-dihydroorotate + Menaquinone 8 → Menaquinol 8 + Orotate  (cytosol)
   Genes: 411490.6.peg.2594 [g279] and 411490.6.peg.2595 [g280]

12. (S)-Dihydroorotateoxygen oxidoreductase, EC 1.3.3.1
   (S)-dihydroorotate + O2 → Hydrogen peroxide + Orotate  (cytosol)
   Genes: 0000000.0.peg.2541 [g276] and 0000000.0.peg.2594 [g277] and 0000000.0.peg.2595 [g278]

13. glutamine phosphoribosyldiphosphate amidotransferase, EC 2.4.2.14
   L-glutamine + H2O + 5-Phospho-alpha-D-ribose 1-diphosphate → L-glutamate(1-) + Diphosphate + 5-Phospho-beta-D-ribosylamine  (cytosol)
   Genes: 411490.6.peg.1079 [g457] or 411490.6.peg.2197 [g458]

14. IMP dehydrogenase, EC 1.1.1.205
   H2O + IMP + NAD+ → H+ + NADH + Xanthosine 5'-phosphate  (cytosol)
   Genes: 411490.6.peg.2538 [g528]

15. GMP synthase, EC 6.3.5.2
   ATP + L-glutamine + H2O + Xanthosine 5'-phosphate → AMP + L-glutamate(1-) + GMP + 2 H+ + Diphosphate  (cytosol)
   Genes: 411490.6.peg.2372 [g480]

16. guanylate kinase (GMPdATP), EC 2.7.4.8
   dATP + GMP ⇌ dADP + GDP  (cytosol)
   Genes: 0000000.0.peg.1863 [g255]

17. orotidine-5'-phosphate decarboxylase, EC 4.1.1.23
   H+ + Orotidine 5'-phosphate → CO2 + UMP  (cytosol)
   Genes: 411490.6.peg.2596 [g672]

18. phosphoribosylaminoimidazolesuccinocarboxamide synthase, EC 6.3.2.6
   5-amino-1-(5-phospho-D-ribosyl)imidazole-4-carboxylate + L-aspartate(1-) + ATP → (S)-2-[5-Amino-1-(5-phospho-D-ribosyl)imidazole-4-carboxamido]succinate + ADP + H+ + phosphate  (cytosol)
   Genes: 411490.6.peg.1080 [g747]

19. phosphoribosylformylglycinamidine synthase, EC 1.1.1.21
   ATP + N2-Formyl-N1-(5-phospho-D-ribosyl)glycinamide + L-glutamine + H2O → ADP + 2-(Formamido)-N1-(5-phospho-D-ribosyl)acetamidine + L-glutamate(1-) + H+ + phosphate  (cytosol)
   Genes: 411490.6.peg.510 [g748]

20. phosphoribosylaminoimidazole synthase, EC 6.3.3.1
   ATP + 2-(Formamido)-N1-(5-phospho-D-ribosyl)acetamidine → ADP + 5-amino-1-(5-phospho-D-ribosyl)imidazole + 2 H+ + phosphate  (cytosol)
   Genes: 411490.6.peg.2584 [g745]

21. yUMP synthetase, EC 4.2.1.70
   alpha-D-Ribose 5-phosphate + uracil ⇌ H2O + Pseudouridine 5-phosphate  (cytosol)
   Genes: (0000000.0.peg.1394 [g913] and 0000000.0.peg.1457 [g914]) or (0000000.0.peg.1457 [g914] and 0000000.0.peg.2981 [g915]) or (0000000.0.peg.1866 [g916] and 0000000.0.peg.1869 [g917] and 0000000.0.peg.385 [g918])

Subsystem: Purine and Pyrimidine Biosynthesis